# Nicotinate and nicotinamide metabolism - Paenibacillus sp. FSL R5-0912
KEGG pathway paeq00760
Organism: Paenibacillus sp. FSL R5-0912 (Prokaryotes > Bacteria > Bacilli > Paenibacillus)
The steps and any description are KEGG's general ones. This genome's genes are matched to them by orthology.
Class: Metabolism > Metabolism of cofactors and vitamins

[NAD biosynthesis, aspartate => quinolinate => NAD (module M00115, complete in this genome)]
1. L-Aspartate => Iminoaspartate. L-Aspartate + Oxygen <=> Iminoaspartate + Hydrogen peroxide (R00481, EC 1.4.3.16). Catalysed by L-aspartate oxidase: R50912_00310.
2. Iminoaspartate => Quinolinate. Quinolinate + 2 H2O + Orthophosphate <=> Iminoaspartate + Glycerone phosphate (R04292, EC 2.5.1.72). Catalysed by quinolinate synthase: R50912_00305.
3. Quinolinate => Nicotinate D-ribonucleotide. Nicotinate D-ribonucleotide + Diphosphate + CO2 <=> Quinolinate + 5-Phospho-alpha-D-ribose 1-diphosphate (R03348, EC 2.4.2.19). Catalysed by nicotinate-nucleotide pyrophosphorylase (carboxylating): R50912_00315.
4. Nicotinate D-ribonucleotide <=> Deamino-NAD+. ATP + Nicotinate D-ribonucleotide <=> Diphosphate + Deamino-NAD+ (R03005, EC 2.7.7.1, 2.7.7.18). Catalysed by nicotinate-nucleotide adenylyltransferase: nadD (R50912_08455); HTH-type transcriptional regulator, transcriptional repressor of NAD biosynthesis genes: R50912_33515.
5. Deamino-NAD+ => NAD+. ATP + Deamino-NAD+ + Ammonia <=> AMP + Diphosphate + NAD+ (R00189, EC 6.3.1.5). Catalysed by NAD+ synthase: R50912_03100. Alternatively: ATP + Deamino-NAD+ + L-Glutamine + H2O <=> AMP + Diphosphate + NAD+ + L-Glutamate (R00257, EC 6.3.5.1). Catalysed by NAD+ synthase (glutamine-hydrolysing): R50912_23405.

[Further reactions]
- Nicotinate D-ribonucleotide <=> Nicotinate. Nicotinate D-ribonucleotide + Diphosphate + ADP + Orthophosphate <=> Nicotinate + 5-Phospho-alpha-D-ribose 1-diphosphate + ATP + H2O + H+ (R01724, EC 6.3.4.21). Catalysed by nicotinate phosphoribosyltransferase: R50912_19345.
- Nicotinate D-ribonucleotide => Nicotinate D-ribonucleoside. Nicotinate D-ribonucleotide + H2O <=> Nicotinate D-ribonucleoside + Orthophosphate (R03346, EC 3.1.3.5). Catalysed by 2',3'-cyclic-nucleotide 2'-phosphodiesterase / 3'-nucleotidase / 5'-nucleotidase: R50912_09710, R50912_22685.
- Nicotinate D-ribonucleoside <=> Nicotinate. Nicotinate D-ribonucleoside + Orthophosphate <=> Nicotinate + alpha-D-Ribose 1-phosphate + H+ (R02295, EC 2.4.2.1). Catalysed by purine-nucleoside phosphorylase: R50912_22540, R50912_22545.
- Deamino-NAD+ => Nicotinate D-ribonucleotide. Deamino-NAD+ + H2O <=> AMP + Nicotinate D-ribonucleotide (R03004, EC 3.6.1.22). Catalysed by NAD+ diphosphatase: R50912_33060.
- NAD+ => Nicotinamide D-ribonucleotide. NAD+ + H2O <=> AMP + Nicotinamide D-ribonucleotide (R00103, EC 3.6.1.22). Catalysed by NAD+ diphosphatase: R50912_33060.
- Nicotinamide D-ribonucleotide <=> NAD+. ATP + Nicotinamide D-ribonucleotide <=> Diphosphate + NAD+ (R00137, EC 2.7.7.1, 2.7.7.18). Catalysed by nicotinate-nucleotide adenylyltransferase: nadD; HTH-type transcriptional regulator, transcriptional repressor of NAD biosynthesis genes: R50912_33515.
- NAD+ => NADP+. ATP + NAD+ <=> ADP + NADP+ (R00104, EC 2.7.1.23). Catalysed by NAD+ kinase: ppnK (R50912_28690).
- NAD+ => Nicotinamide. NAD+ + Histone N6-acetyl-L-lysine + H2O <=> Nicotinamide + Histone-L-lysine + O-Acetyl-ADP-ribose + H+ (R10633, EC 2.3.1.286). Catalysed by NAD-dependent protein deacetylase/lipoamidase: R50912_09200.
- NAD+ => Nicotinamide. NAD+ + Protein N6-acetyl-L-lysine + H2O <=> Nicotinamide + Protein lysine + O-Acetyl-ADP-ribose + H+ (R10634, EC 2.3.1.286). Catalysed by NAD-dependent protein deacetylase/lipoamidase: R50912_09200.
- Nicotinamide D-ribonucleotide => Nicotinamide-beta-riboside. Nicotinamide D-ribonucleotide + H2O <=> Nicotinamide-beta-riboside + Orthophosphate (R02323, EC 3.1.3.5). Catalysed by 2',3'-cyclic-nucleotide 2'-phosphodiesterase / 3'-nucleotidase / 5'-nucleotidase: R50912_09710, R50912_22685.
- Nicotinamide-beta-riboside <=> Nicotinamide. Nicotinamide-beta-riboside + Orthophosphate <=> Nicotinamide + alpha-D-Ribose 1-phosphate (R02294, EC 2.4.2.1). Catalysed by purine-nucleoside phosphorylase: R50912_22540, R50912_22545.
- Nicotinamide-beta-riboside => Nicotinamide D-ribonucleotide. ATP + Nicotinamide-beta-riboside <=> ADP + Nicotinamide D-ribonucleotide (R02324, EC 2.7.1.22). Catalysed by HTH-type transcriptional regulator, transcriptional repressor of NAD biosynthesis genes: R50912_33515.

[Modules complete in this genome]
- NAD biosynthesis, aspartate => quinolinate => NAD (M00115)
